Transport reactions in Homo sapiens (part 10 of 20)
Subsystem of blankName (saracardoso/Metabolic_Models), a genome-scale metabolic model of Homo sapiens. It holds 4034 reactions and 586 genes.

- prostaglandin F2alpha [extracellular] -> prostaglandin F2alpha [cytosol]. MAR06247, encoded by SLC22A2 or SLC22A3 or SLCO2A1 or SLC22A1. PMID 12883891, 12856180, 11023036, 1554704, 18021224, 4553030, 793184, 8725559, 8781017, 12739169.
- 20-hydroxy-arachidonate [cytosol] -> 20-hydroxy-arachidonate [extracellular]. MAR06252, no gene assigned. PMID 12883891, 12856180, 11023036, 1554704, 18021224, 4553030, 793184, 8725559, 8781017, 12739169. Closed in the default model.
- prostaglandin D2 [extracellular] -> prostaglandin D2 [cytosol]. MAR06266, encoded by SLCO2A1. PMID 12883891, 12856180, 11023036, 1554704, 18021224, 4553030, 793184, 8725559, 8781017, 12739169.
- ATP [cytosol] + H2O [cytosol] + lipoic acid [extracellular] + 2 Na+ [extracellular] -> ADP [cytosol] + H+ [cytosol] + lipoic acid [cytosol] + 2 Na+ [cytosol] + Pi [cytosol]. MAR06406, encoded by SLC5A6. PMID 16415531. Closed in the default model.
- alpha-tocotrienol [cytosol] <-> alpha-tocotrienol [extracellular]. MAR06424, no gene assigned.
- gamma-tocotrienol [extracellular] -> gamma-tocotrienol [cytosol]. MAR06439, no gene assigned.
- gamma-tocotrienol [cytosol] -> gamma-tocotrienol [endoplasmic reticulum]. MAR06440, no gene assigned. Closed in the default model.
- gamma-tocopherol [cytosol] <-> gamma-tocopherol [extracellular]. MAR06462, no gene assigned.
- alpha-tocopherol [cytosol] <-> alpha-tocopherol [extracellular]. MAR06474, encoded by NPC1L1 and SCARB1.
- FAD [cytosol] <-> FAD [extracellular]. MAR06512, encoded by MTREX or PHPT1 or MTMR1 or PLPP1 or TRNT1 or MTMR2 or SGPP1 or MTMR6 or PLPP2 or PLPP3 or SGPP2. PMID 14977409, 17466261.
- hydrogen-cyanide [cytosol] <-> hydrogen-cyanide [extracellular]. MAR06516, no gene assigned.
- retinol [extracellular] -> retinol [cytosol]. MAR06628, encoded by (RBP1 and STRA6 and RBP4) or (RBP2 and STRA6 and RBP4).
- retinol [cytosol] <-> retinol [endoplasmic reticulum]. MAR06629, no gene assigned.
- benzo[a]pyrene [extracellular] -> benzo[a]pyrene [cytosol]. MAR07109, no gene assigned. Closed in the default model.
- naphthalene [extracellular] -> naphthalene [cytosol]. MAR07111, no gene assigned. Closed in the default model.
- aflatoxin B1 [extracellular] -> aflatoxin B1 [cytosol]. MAR07113, no gene assigned. Closed in the default model.
- trichloroethene [extracellular] -> trichloroethene [cytosol]. MAR07115, no gene assigned. Closed in the default model.
- bromobenzene [extracellular] -> bromobenzene [cytosol]. MAR07117, no gene assigned. Closed in the default model.
- 7,12-dimethylbenz[a]anthracene [extracellular] -> 7,12-dimethylbenz[a]anthracene [cytosol]. MAR07119, no gene assigned. Closed in the default model.
- 4-(n-nitrosomethylamino)-1-(3-pyridyl)-1-butanone [extracellular] -> 4-(n-nitrosomethylamino)-1-(3-pyridyl)-1-butanone [cytosol]. MAR07121, no gene assigned.
- 1-nitronaphthalene [extracellular] -> 1-nitronaphthalene [cytosol]. MAR07123, no gene assigned. Closed in the default model.
- 1,1-dichloroethylene [extracellular] -> 1,1-dichloroethylene [cytosol]. MAR07125, no gene assigned. Closed in the default model.
- 1,2-dibromoethane [extracellular] -> 1,2-dibromoethane [cytosol]. MAR07127, no gene assigned. Closed in the default model.
- heparan sulfate proteoglycan [Golgi apparatus] -> heparan sulfate proteoglycan [extracellular]. MAR07223, no gene assigned.
- heparan sulfate proteoglycan [extracellular] -> heparan sulfate proteoglycan [lysosome]. MAR07224, no gene assigned.
- xylitol [cytosol] <-> xylitol [extracellular]. MAR07253, no gene assigned.
- keratan sulfate I [Golgi apparatus] -> keratan sulfate I [extracellular]. MAR07372, no gene assigned.
- keratan sulfate I [extracellular] -> keratan sulfate I [lysosome]. MAR07374, no gene assigned.
- keratan sulfate II (core 2-linked) [Golgi apparatus] -> keratan sulfate II (core 2-linked) [extracellular]. MAR07453, no gene assigned.
- keratan sulfate II (core 2-linked) [extracellular] -> keratan sulfate II (core 2-linked) [lysosome]. MAR07454, no gene assigned.
- keratan sulfate II (core 4-linked) [Golgi apparatus] -> keratan sulfate II (core 4-linked) [extracellular]. MAR07482, no gene assigned.
- keratan sulfate II (core 4-linked) [extracellular] -> keratan sulfate II (core 4-linked) [lysosome]. MAR07483, no gene assigned.
- chondroitin sulfate A (GalNAc4S-GlcA) proteoglycan [Golgi apparatus] -> chondroitin sulfate A (GalNAc4S-GlcA) proteoglycan [extracellular]. MAR07499, encoded by SLC29A2. Closed in the default model.
- chondroitin sulfate A (GalNAc4S-GlcA) proteoglycan [extracellular] -> chondroitin sulfate A (GalNAc4S-GlcA) proteoglycan [lysosome]. MAR07500, no gene assigned. Closed in the default model.
- chondroitin sulfate B - dermatan sulfate (IdoA2S-GalNAc4S) proteoglycan [Golgi apparatus] -> chondroitin sulfate B - dermatan sulfate (IdoA2S-GalNAc4S) proteoglycan [extracellular]. MAR07511, no gene assigned.
- chondroitin sulfate B - dermatan sulfate (IdoA2S-GalNAc4S) proteoglycan [extracellular] -> chondroitin sulfate B - dermatan sulfate (IdoA2S-GalNAc4S) proteoglycan [lysosome]. MAR07512, no gene assigned.
- chondroitin sulfate C (GalNAc6S-GlcA) proteoglycan [Golgi apparatus] -> chondroitin sulfate C (GalNAc6S-GlcA) proteoglycan [extracellular]. MAR07523, no gene assigned. Closed in the default model.
- chondroitin sulfate C (GalNAc6S-GlcA) proteoglycan [extracellular] -> chondroitin sulfate C (GalNAc6S-GlcA) proteoglycan [lysosome]. MAR07524, no gene assigned. Closed in the default model.
- chondroitin sulfate D (GlcNAc6S-GlcA2S) proteoglycan [Golgi apparatus] -> chondroitin sulfate D (GlcNAc6S-GlcA2S) proteoglycan [extracellular]. MAR07539, no gene assigned.
- chondroitin sulfate D (GlcNAc6S-GlcA2S) proteoglycan [extracellular] -> chondroitin sulfate D (GlcNAc6S-GlcA2S) proteoglycan [lysosome]. MAR07540, no gene assigned. Closed in the default model.
- chondroitin sulfate E (GalNAc4,6diS-GlcA) proteoglycan [Golgi apparatus] -> chondroitin sulfate E (GalNAc4,6diS-GlcA) proteoglycan [extracellular]. MAR07555, no gene assigned. Closed in the default model.
- chondroitin sulfate E (GalNAc4,6diS-GlcA) proteoglycan [extracellular] -> chondroitin sulfate E (GalNAc4,6diS-GlcA) proteoglycan [lysosome]. MAR07556, no gene assigned. Closed in the default model.
- PA6 [Golgi apparatus] -> PA6 [extracellular]. MAR07579, no gene assigned.
- PA6 [extracellular] -> PA6 [lysosome]. MAR07581, no gene assigned. Closed in the default model.
- n2m2nmasn [Golgi apparatus] <-> n2m2nmasn [extracellular]. MAR07583, no gene assigned.
- n2m2nmasn [extracellular] -> n2m2nmasn [lysosome]. MAR07584, no gene assigned.
- 2-acetyl-1-alkyl-sn-glycero-3-phosphocholine [cytosol] -> 2-acetyl-1-alkyl-sn-glycero-3-phosphocholine [extracellular]. MAR07608, no gene assigned. Closed in the default model.
- 1-organyl-2-lyso-sn-glycero-3-phosphocholine [cytosol] <-> 1-organyl-2-lyso-sn-glycero-3-phosphocholine [extracellular]. MAR07609, no gene assigned.
- 3 5-hydroxy-L-tryptophan [cytosol] + 2 ATP [cytosol] + 2 H2O [cytosol] -> 3 5-hydroxy-L-tryptophan [extracellular] + 2 ADP [cytosol] + 2 H+ [cytosol] + 2 Pi [cytosol]. MAR07634, encoded by SLC18A1 or SLC18A2.
- 3 adrenaline [cytosol] + 2 ATP [cytosol] + 2 H2O [cytosol] -> 2 ADP [cytosol] + 3 adrenaline [extracellular] + 2 H+ [cytosol] + 2 Pi [cytosol]. MAR07635, encoded by SLC18A1 or SLC18A2.
- 1-methylnicotinamide [cytosol] + ATP [cytosol] + H2O [cytosol] -> 1-methylnicotinamide [extracellular] + ADP [cytosol] + H+ [cytosol] + Pi [cytosol]. MAR07679, no gene assigned. Closed in the default model.
- 1-methylnicotinamide [cytosol] <-> 1-methylnicotinamide [extracellular]. MAR09618, encoded by SLC22A2 or SLC22A1.
- cys-gly [extracellular] + 2 H+ [extracellular] -> cys-gly [cytosol] + 2 H+ [cytosol]. MAR07680, encoded by SLC15A1 or SLC15A2.
- PNP [cytosol] -> PNP [extracellular]. MAR07690, no gene assigned. Closed in the default model.
- ATP [cytosol] + cAMP [cytosol] + H2O [cytosol] -> ADP [cytosol] + cAMP [extracellular] + H+ [cytosol] + Pi [cytosol]. MAR07691, encoded by ABCC5 or ABCC11 or ABCC4.
- ATP [cytosol] + cGMP [cytosol] + H2O [cytosol] -> ADP [cytosol] + cGMP [extracellular] + H+ [cytosol] + Pi [cytosol]. MAR07692, encoded by ABCC5 or ABCC11 or ABCC4.
- heme [cytosol] -> heme [extracellular]. MAR07735, encoded by SLC46A1. PMID 17129779. Closed in the default model.
- NAD+ [cytosol] -> NAD+ [extracellular]. MAR07774, no gene assigned.
- ADP [cytosol] -> ADP [extracellular]. MAR07781, no gene assigned. Closed in the default model.
- CTP [cytosol] -> CTP [extracellular]. MAR07787, no gene assigned. Closed in the default model.
- CO [cytosol] <-> CO [extracellular]. MAR07798, no gene assigned.
- ethanolamine [cytosol] <-> ethanolamine [extracellular]. MAR07896, no gene assigned.
- ITP [cytosol] <-> ITP [extracellular]. MAR07898, no gene assigned.
- dITP [cytosol] <-> dITP [extracellular]. MAR07900, no gene assigned.
- malonate [cytosol] -> malonate [extracellular]. MAR07903, no gene assigned. Closed in the default model.
- Na+ [extracellular] + selenate [extracellular] -> Na+ [cytosol] + selenate [cytosol]. MAR07904, encoded by SLC13A1.
- ADP-ribose [cytosol] <-> ADP-ribose [extracellular]. MAR07905, encoded by CD38.
- dihydroneopterin [cytosol] -> dihydroneopterin [extracellular]. MAR07906, no gene assigned. Closed in the default model.
- 6beta-hydroxytestosterone [cytosol] -> 6beta-hydroxytestosterone [extracellular]. MAR07961, no gene assigned. Closed in the default model.
- ATP [cytosol] + estrone-glucuronide [cytosol] + H2O [cytosol] -> ADP [cytosol] + estrone-glucuronide [extracellular] + H+ [cytosol] + Pi [cytosol]. MAR07964, encoded by ABCC3. Closed in the default model.
- androsterone-glucuronide [cytosol] + ATP [cytosol] + H2O [cytosol] -> ADP [cytosol] + androsterone-glucuronide [extracellular] + H+ [cytosol] + Pi [cytosol]. MAR07967, encoded by ABCC1.
- 5alpha-dihydrotestosterone-sulfate [cytosol] -> 5alpha-dihydrotestosterone-sulfate [extracellular]. MAR07975, no gene assigned. Closed in the default model.
- testosterone sulfate [cytosol] -> testosterone sulfate [extracellular]. MAR07979, no gene assigned. Closed in the default model.
- ATP [cytosol] + etiocholan-3alpha-ol-17-one 3-glucuronide [cytosol] + H2O [cytosol] -> ADP [cytosol] + etiocholan-3alpha-ol-17-one 3-glucuronide [extracellular] + H+ [cytosol] + Pi [cytosol]. MAR07982, encoded by ABCC1.
- 16-glucuronide-estriol [cytosol] + ATP [cytosol] + H2O [cytosol] -> 16-glucuronide-estriol [extracellular] + ADP [cytosol] + H+ [cytosol] + Pi [cytosol]. MAR07986, encoded by ABCC1.
- 5alpha-dihydrotestosterone-glucuronide [cytosol] + ATP [cytosol] + H2O [cytosol] -> 5alpha-dihydrotestosterone-glucuronide [extracellular] + ADP [cytosol] + H+ [cytosol] + Pi [cytosol]. MAR07990, encoded by ABCC1.
- vitamin D2 [cytosol] <-> vitamin D2 [extracellular]. MAR07994, no gene assigned.
- 25-hydroxyvitamin D2 [cytosol] <-> 25-hydroxyvitamin D2 [extracellular]. MAR07997, no gene assigned.
- calcidiol [cytosol] <-> calcidiol [extracellular]. MAR08010, no gene assigned.
- [protein]-L-lysine [cytosol] -> [protein]-L-lysine [extracellular]. MAR08023, no gene assigned. Closed in the default model.
- [protein]-L-lysine [extracellular] <-> [protein]-L-lysine [nucleus]. Peptide (Lysine) Nuclear Transport via Diffusion (EC 3.1.4.17), no gene assigned.
- debrisoquin [cytosol] <-> debrisoquin [extracellular]. MAR08031, encoded by SLC22A2.
- 4-hydroxy-debrisoquine [cytosol] <-> 4-hydroxy-debrisoquine [extracellular]. MAR08033, no gene assigned.
- 4-nitrocatechol [cytosol] -> 4-nitrocatechol [extracellular]. MAR08035, no gene assigned. Closed in the default model.
- coumarin [cytosol] -> coumarin [extracellular]. MAR08039, no gene assigned. Closed in the default model.
- umbelliferone [cytosol] -> umbelliferone [extracellular]. MAR08041, no gene assigned. Closed in the default model.
- antipyrine [cytosol] <-> antipyrine [extracellular]. MAR08042, no gene assigned.
- edaravone [cytosol] <-> edaravone [extracellular]. MAR08044, no gene assigned.
- omeprazole [cytosol] <-> omeprazole [extracellular]. MAR08045, no gene assigned.
- 5-hydroxy-omeprazole [cytosol] <-> 5-hydroxy-omeprazole [extracellular]. MAR08047, no gene assigned.
- paclitaxel [cytosol] -> paclitaxel [extracellular]. MAR08048, no gene assigned. Closed in the default model.
- 6-hydroxypaclitaxel [cytosol] -> 6-hydroxypaclitaxel [extracellular]. MAR08050, no gene assigned. Closed in the default model.
- tolbutamide [cytosol] -> tolbutamide [extracellular]. MAR08051, no gene assigned. Closed in the default model.
- 4-hydroxy-tolbutamide [cytosol] -> 4-hydroxy-tolbutamide [extracellular]. MAR08053, no gene assigned. Closed in the default model.
- nifedipine [cytosol] -> nifedipine [extracellular]. MAR08054, no gene assigned. Closed in the default model.
- hydroxy-nifedipine [cytosol] -> hydroxy-nifedipine [extracellular]. MAR08056, no gene assigned. Closed in the default model.
- ebastine [cytosol] -> ebastine [extracellular]. MAR08057, no gene assigned. Closed in the default model.
- hydroxylated-ebastine [cytosol] -> hydroxylated-ebastine [extracellular]. MAR08061, no gene assigned. Closed in the default model.
- deoxyribose [cytosol] <-> deoxyribose [extracellular]. MAR08073, no gene assigned.
- 2-methylcitrate [cytosol] <-> 2-methylcitrate [extracellular]. MAR08079, no gene assigned.
- 3,4-dihydroxyphenylethyleneglycol [cytosol] <-> 3,4-dihydroxyphenylethyleneglycol [extracellular]. MAR08080, no gene assigned.
- norepinephrine sulfate [cytosol] -> norepinephrine sulfate [extracellular]. MAR08095, no gene assigned.
- 4-nitrophenyl-sulfate [cytosol] -> 4-nitrophenyl-sulfate [extracellular]. MAR08101, no gene assigned. Closed in the default model.
- 4-pyridoxate [cytosol] + ATP [cytosol] + H2O [cytosol] -> 4-pyridoxate [extracellular] + ADP [cytosol] + H+ [cytosol] + Pi [cytosol]. MAR08103, no gene assigned.
- 5-alpha-dihydrotestosterone [cytosol] <-> 5-alpha-dihydrotestosterone [extracellular]. MAR08104, no gene assigned.
- gal-glcnac-gal-globoside [cytosol] -> gal-glcnac-gal-globoside [extracellular]. MAR08154, no gene assigned. Closed in the default model.
- sialyl(1,3)-sialyl(2,6)-galactosylgloboside [cytosol] -> sialyl(1,3)-sialyl(2,6)-galactosylgloboside [extracellular]. MAR08158, no gene assigned. Closed in the default model.
- sialyl(2,3)-sialyl(2,6)-galactosylgloboside [cytosol] -> sialyl(2,3)-sialyl(2,6)-galactosylgloboside [extracellular]. MAR08161, no gene assigned. Closed in the default model.
- disialylgalactosylgloboside [cytosol] <-> disialylgalactosylgloboside [extracellular]. MAR08164, no gene assigned.
- digalactosylceramidesulfate [cytosol] <-> digalactosylceramidesulfate [extracellular]. MAR08214, no gene assigned.
- fucosyl-galactosylgloboside [cytosol] -> fucosyl-galactosylgloboside [extracellular]. MAR08223, no gene assigned. Closed in the default model.
- acetyl-CoA [cytosol] <-> acetyl-CoA [Golgi apparatus]. MAR08225, encoded by SLC33A1.
- 9-O-acetylated-GD3 [cytosol] <-> 9-O-acetylated-GD3 [extracellular]. MAR08229, no gene assigned.
- 9-O-acetylated-GT3 [cytosol] <-> 9-O-acetylated-GT3 [extracellular]. MAR08231, no gene assigned.
- sphinganine-1-phosphate [cytosol] <-> sphinganine-1-phosphate [extracellular]. MAR08240, no gene assigned.
- sphingosylphosphorylcholine [cytosol] -> sphingosylphosphorylcholine [extracellular]. MAR08247, no gene assigned. Closed in the default model.
- galgalgalthcrm heparan sulfate [cytosol] -> galgalgalthcrm heparan sulfate [extracellular]. MAR08253, no gene assigned. Closed in the default model.
- fucacgalfucgalacglcgalgluside heparan sulfate [cytosol] -> fucacgalfucgalacglcgalgluside heparan sulfate [extracellular]. MAR08266, no gene assigned. Closed in the default model.
- fucgalfucgalacglcgalgluside heparan sulfate [cytosol] -> fucgalfucgalacglcgalgluside heparan sulfate [extracellular]. MAR08270, no gene assigned. Closed in the default model.
- glycolipid [cytosol] -> glycolipid [extracellular]. MAR08273, no gene assigned. Closed in the default model.
- galfuc12gal14acglcgalgluside heparan sulfate [cytosol] -> galfuc12gal14acglcgalgluside heparan sulfate [extracellular]. MAR08283, no gene assigned. Closed in the default model.
- type III A glycolipid [cytosol] -> type III A glycolipid [extracellular]. MAR08290, no gene assigned. Closed in the default model.
- type IIIAb [cytosol] -> type IIIAb [extracellular]. MAR08297, no gene assigned. Closed in the default model.
- galfucgalacglcgal14acglcgalgluside heparan sulfate [cytosol] -> galfucgalacglcgal14acglcgalgluside heparan sulfate [extracellular]. MAR08300, no gene assigned. Closed in the default model.
- galgalfucfucgalacglcgalacglcgal14acglcgalgluside heparan sulfate [cytosol] -> galgalfucfucgalacglcgalacglcgal14acglcgalgluside heparan sulfate [extracellular]. MAR08304, no gene assigned. Closed in the default model.
- fucfucfucgalacglc13galacglcgal14acglcgalgluside heparan sulfate [cytosol] <-> fucfucfucgalacglc13galacglcgal14acglcgalgluside heparan sulfate [extracellular]. MAR08311, no gene assigned.
- fucfuc132galacglcgal14acglcgalgluside heparan sulfate [cytosol] -> fucfuc132galacglcgal14acglcgalgluside heparan sulfate [extracellular]. MAR08313, no gene assigned. Closed in the default model.
- fucfucfucgalacglcgal14acglcgalgluside heparan sulfate [cytosol] -> fucfucfucgalacglcgal14acglcgalgluside heparan sulfate [extracellular]. MAR08315, no gene assigned. Closed in the default model.
- IV3Neu5Ac,III4Fuc-Lc4Cer [cytosol] <-> IV3Neu5Ac,III4Fuc-Lc4Cer [extracellular]. MAR08321, no gene assigned.
- lacto-N-fucopentaosyl-III-ceramide [cytosol] -> lacto-N-fucopentaosyl-III-ceramide [extracellular]. MAR08324, no gene assigned. Closed in the default model.
- 3,8-LD1 [cytosol] -> 3,8-LD1 [extracellular]. MAR08329, no gene assigned. Closed in the default model.
- III3Fuc-nLc6Cer [cytosol] -> III3Fuc-nLc6Cer [extracellular]. MAR08336, no gene assigned. Closed in the default model.
- VI3NeuAc-nLc6Cer [cytosol] -> VI3NeuAc-nLc6Cer [extracellular]. MAR08339, no gene assigned. Closed in the default model.
- L-arabinose [cytosol] <-> L-arabinose [extracellular]. MAR08340, no gene assigned.
- L-arabitol [cytosol] -> L-arabitol [extracellular]. MAR08343, no gene assigned.
- chitin-component [cytosol] -> chitin-component [extracellular]. MAR08374, no gene assigned. Closed in the default model.
- H2O2 [cytosol] -> H2O2 [extracellular]. MAR08408, no gene assigned. Closed in the default model.
- 2,6-dimethylheptanoyl-carnitine [cytosol] <-> 2,6-dimethylheptanoyl-carnitine [extracellular]. MAR08420, no gene assigned.
- 1-alkyl-2-lysoglycerol-3-phosphocholine [cytosol] -> 1-alkyl-2-lysoglycerol-3-phosphocholine [extracellular]. MAR08520, no gene assigned. Closed in the default model.
- tyramine-O-sulfate [cytosol] -> tyramine-O-sulfate [extracellular]. MAR08536, no gene assigned. Closed in the default model.
- maltodecaose [cytosol] -> maltodecaose [extracellular]. MAR08567, no gene assigned. Closed in the default model.
- maltose [cytosol] <-> maltose [extracellular]. MAR08586, encoded by SLC2A3.
- androsterone [cytosol] <-> androsterone [extracellular]. MAR08593, no gene assigned.
- limonene [cytosol] <-> limonene [extracellular]. MAR08595, no gene assigned.
- (-)-trans-carveol [cytosol] <-> (-)-trans-carveol [extracellular]. MAR08597, no gene assigned.
- perillyl alcohol [cytosol] -> perillyl alcohol [extracellular]. MAR08599, no gene assigned. Closed in the default model.
- (+)-alpha-pinene [cytosol] -> (+)-alpha-pinene [extracellular]. MAR08600, no gene assigned. Closed in the default model.
- alpha-pinene-oxide [cytosol] -> alpha-pinene-oxide [extracellular]. MAR08602, no gene assigned. Closed in the default model.
- aquacob(III)alamin [extracellular] -> aquacob(III)alamin [cytosol]. MAR08612, no gene assigned.
- cytosine [cytosol] <-> cytosine [extracellular]. MAR08636, encoded by SLC29A2.
- cortisol [cytosol] <-> cortisol [extracellular]. MAR08678, no gene assigned.
- corticosterone [cytosol] <-> corticosterone [extracellular]. MAR08679, no gene assigned.
- 3-mercaptolactate-cysteine-disulfide [cytosol] -> 3-mercaptolactate-cysteine-disulfide [extracellular]. MAR08686, no gene assigned.
- beta-carotene [cytosol] <-> beta-carotene [extracellular]. MAR08696, no gene assigned.
- dopamine-3-O-sulfate [cytosol] -> dopamine-3-O-sulfate [extracellular]. MAR08723, no gene assigned.
- 3 Na+ [extracellular] + selenate [extracellular] -> 3 Na+ [cytosol] + selenate [cytosol]. MAR08732, encoded by SLC13A1. Closed in the default model.
- D-tagatose [extracellular] -> D-tagatose [cytosol]. MAR08760, no gene assigned.
- phenylacetylglutamine [cytosol] <-> phenylacetylglutamine [extracellular]. MAR08797, no gene assigned.
- dehydroascorbic acid [cytosol] -> dehydroascorbic acid [extracellular]. MAR08846, encoded by SLC2A3 or SLC2A1 or SLC2A4. Closed in the default model.
- 3,5,3-triiodothyronine-4-sulfate [cytosol] -> 3,5,3-triiodothyronine-4-sulfate [extracellular]. MAR08849, no gene assigned. Closed in the default model.
- ATP [cytosol] + H2O [cytosol] + testosterone glucuronide [cytosol] -> ADP [cytosol] + H+ [cytosol] + Pi [cytosol] + testosterone glucuronide [extracellular]. MAR08850, encoded by ABCC1.
- testosterone [cytosol] <-> testosterone [extracellular]. MAR08852, no gene assigned.
- 3 Na+ [extracellular] + thiosulfate [extracellular] -> 3 Na+ [cytosol] + thiosulfate [cytosol]. MAR08853, encoded by SLC13A1. Closed in the default model.
- thromboxane A2 [cytosol] <-> thromboxane A2 [extracellular]. MAR08854, no gene assigned.
- H2O [cytosol] + urea [cytosol] -> H2O [extracellular] + urea [extracellular]. MAR08861, encoded by SLC14A2 or SLC14A1. Closed in the default model.
- 12-hydroxydodecanoic acid [cytosol] -> 12-hydroxydodecanoic acid [extracellular]. MAR08863, no gene assigned. Closed in the default model.
- 14-hydroxytetradecanoic acid [cytosol] -> 14-hydroxytetradecanoic acid [extracellular]. MAR08864, no gene assigned. Closed in the default model.
- 16-hydroxyhexadecanoic acid [cytosol] -> 16-hydroxyhexadecanoic acid [extracellular]. MAR08865, no gene assigned. Closed in the default model.
- 19-hydroxytestosterone [cytosol] <-> 19-hydroxytestosterone [extracellular]. MAR08866, no gene assigned.
- aflatoxin B1-exo-8,9-epoxide [cytosol] -> aflatoxin B1-exo-8,9-epoxide [extracellular]. MAR08869, no gene assigned. Closed in the default model.
- estradiol-17beta [cytosol] <-> estradiol-17beta [extracellular]. MAR08870, no gene assigned.
- IV3NeuAc,III3Fuc-nLc4Cer [cytosol] -> IV3NeuAc,III3Fuc-nLc4Cer [extracellular]. MAR08873, no gene assigned. Closed in the default model.
- globoside [cytosol] <-> globoside [extracellular]. MAR08878, no gene assigned.
- GD1beta [cytosol] -> GD1beta [extracellular]. MAR08881, no gene assigned. Closed in the default model.
- GD1c [cytosol] <-> GD1c [extracellular]. MAR08883, no gene assigned.
- betaine [extracellular] + 2 Na+ [extracellular] -> betaine [cytosol] + 2 Na+ [cytosol]. MAR08889, encoded by SLC6A12. Closed in the default model.
- ATP [cytosol] + H2O [cytosol] + K+ [extracellular] -> ADP [cytosol] + H+ [cytosol] + K+ [cytosol] + Pi [cytosol]. MAR08892 (EC 3.6.3.10), encoded by (ATP4A and ATP4B) or (ATP12A and ATP4B). Closed in the default model.
- glycerate [cytosol] -> glycerate [extracellular]. MAR08893, no gene assigned.
- GP1calpha [cytosol] -> GP1calpha [extracellular]. MAR08896, no gene assigned. Closed in the default model.
- GP1c [cytosol] -> GP1c [extracellular]. MAR08898, no gene assigned. Closed in the default model.
- GQ1balpha [cytosol] <-> GQ1balpha [extracellular]. MAR08899, no gene assigned.
- GQ1b [cytosol] <-> GQ1b [extracellular]. MAR08901, no gene assigned.
- GT1a [cytosol] -> GT1a [extracellular]. MAR08903, no gene assigned. Closed in the default model.
- 4-hydroxy-17beta-estradiol [cytosol] <-> 4-hydroxy-17beta-estradiol [extracellular]. MAR08905, no gene assigned.
- 4-hydroxyphenylacetate [cytosol] <-> 4-hydroxyphenylacetate [extracellular]. MAR08907, no gene assigned.
- lactose [Golgi apparatus] -> lactose [cytosol]. MAR08913, no gene assigned. Closed in the default model.
- lactose [cytosol] -> lactose [lysosome]. MAR08763, no gene assigned. Closed in the default model.
- Na+ [extracellular] + NH3 [cytosol] -> Na+ [cytosol] + NH3 [extracellular]. MAR08925, encoded by SLC9A3 or SLC9A1 or SLC9A2.
- (1R,2S)-naphthalene 1,2-oxide [cytosol] -> (1R,2S)-naphthalene 1,2-oxide [extracellular]. MAR08927, no gene assigned. Closed in the default model.
- progesterone [cytosol] <-> progesterone [extracellular]. MAR08931, no gene assigned.
- XTP [cytosol] <-> XTP [extracellular]. MAR09173, no gene assigned.
- itaconate [cytosol] -> itaconate [extracellular]. MAR09175, no gene assigned. Closed in the default model.
- estriol [cytosol] <-> estriol [extracellular]. MAR09176, no gene assigned.
- D-arginine [cytosol] <-> D-arginine [extracellular]. MAR09182, no gene assigned.
- ADP-glucose [cytosol] <-> ADP-glucose [extracellular]. MAR09183, no gene assigned.
- ADP-mannose [cytosol] <-> ADP-mannose [extracellular]. MAR09184, no gene assigned.
- D-ribulose [cytosol] <-> D-ribulose [extracellular]. MAR09185, no gene assigned.
- glucose-1,6-bisphosphate [cytosol] <-> glucose-1,6-bisphosphate [extracellular]. MAR09187, no gene assigned.
- hyodeoxycholate [cytosol] -> hyodeoxycholate [extracellular]. MAR09188, no gene assigned. Closed in the default model.
- glycodeoxycholate [cytosol] -> glycodeoxycholate [extracellular]. MAR09189, no gene assigned. Closed in the default model.
- adrenaline [cytosol] -> adrenaline [extracellular]. MAR09192, encoded by SLC22A2 or SLC29A4 or SLC22A1. Closed in the default model.
- agmatine [cytosol] -> agmatine [extracellular]. MAR09193, encoded by SLC22A2. Closed in the default model.
- lipoic acid [extracellular] + 2 Na+ [extracellular] -> lipoic acid [cytosol] + 2 Na+ [cytosol]. MAR09608, encoded by SLC5A6.
- Na+ [extracellular] + succinate [extracellular] -> Na+ [cytosol] + succinate [cytosol]. MAR09610, encoded by SLC13A2. Closed in the default model.
- L-iduronic acid [cytosol] -> L-iduronic acid [extracellular]. MAR09636, no gene assigned.
- 4-aminobutanal [cytosol] <-> 4-aminobutanal [extracellular]. MAR09638, no gene assigned.
- alloxan [cytosol] -> alloxan [extracellular]. MAR09639, no gene assigned. Closed in the default model.
- sphingosine [cytosol] <-> sphingosine [extracellular]. MAR09641, no gene assigned.
- ADP-ribose-2-phosphate [cytosol] -> ADP-ribose-2-phosphate [extracellular]. MAR09642, no gene assigned. Closed in the default model.
- G00040 [cytosol] <-> G00040 [extracellular]. MAR09643, no gene assigned.
- G00079 [cytosol] <-> G00079 [extracellular]. MAR09644, no gene assigned.
- G00082 [cytosol] -> G00082 [extracellular]. MAR09645, no gene assigned. Closed in the default model.
- V3(NeuAc)2-Gb5Cer [cytosol] <-> V3(NeuAc)2-Gb5Cer [extracellular]. MAR09647, no gene assigned.
- G00086 [cytosol] -> G00086 [extracellular]. MAR09651, no gene assigned. Closed in the default model.
- homovanillate [cytosol] -> homovanillate [extracellular]. MAR09652, no gene assigned. Closed in the default model.
- 4-hydroxyretinoic acid [cytosol] -> 4-hydroxyretinoic acid [extracellular]. MAR09656, no gene assigned. Closed in the default model.
- 3-deoxy-D-glycero-D-galacto-2-nonulosonic acid [cytosol] <-> 3-deoxy-D-glycero-D-galacto-2-nonulosonic acid [extracellular]. MAR09657, no gene assigned.
- eumelanin [cytosol] -> eumelanin [extracellular]. MAR09659, no gene assigned. Closed in the default model.
- dolichol [cytosol] -> dolichol [extracellular]. MAR09720, no gene assigned. Closed in the default model.
- glycogen [cytosol] <-> glycogen [extracellular]. MAR09728, no gene assigned.
- D-glucitol [cytosol] <-> D-glucitol [extracellular]. MAR04312, encoded by ARCN1 or COPE or COPA or COPB1 or COPG2 or COPG1 or COPB2.
- creatine-phosphate [mitochondria] -> creatine-phosphate [cytosol]. MAR08430, no gene assigned. Closed in the default model.
- creatine-phosphate [cytosol] <-> creatine-phosphate [extracellular]. Transport of Creatine Phosphate, Extracellular (Assumed Diffusion), no gene assigned.
- (S)-3-sulfolactate [mitochondria] -> (S)-3-sulfolactate [cytosol]. MAR08070, no gene assigned.
- (S)-3-sulfolactate [cytosol] -> (S)-3-sulfolactate [extracellular]. MAR08071, no gene assigned. Closed in the default model.
- SAM [cytosol] -> SAM [mitochondria]. MAR09015, encoded by SLC25A26. PMID 14674884.
- CDP [cytosol] -> CDP [mitochondria]. MAR09019, no gene assigned.
- pentanoyl-CoA [cytosol] <-> pentanoyl-CoA [mitochondria]. MAR00166, no gene assigned.
- heptanoyl-CoA [cytosol] -> heptanoyl-CoA [mitochondria]. MAR00172, no gene assigned. Closed in the default model.
- octanoyl-CoA [cytosol] <-> octanoyl-CoA [mitochondria]. MAR00175, no gene assigned.
- nonanoyl-CoA [cytosol] -> nonanoyl-CoA [mitochondria]. MAR00178, no gene assigned. Closed in the default model.
- decanoyl-CoA [cytosol] <-> decanoyl-CoA [mitochondria]. MAR00182, no gene assigned.
- undecanoyl-CoA [cytosol] -> undecanoyl-CoA [mitochondria]. MAR00185, no gene assigned. Closed in the default model.
- acyl-CoA pool [cytosol] -> acyl-CoA pool [mitochondria]. MAR00578, no gene assigned. PMID 1550861.
- CL pool [cytosol] <-> CL pool [mitochondria]. MAR00587, no gene assigned.
- 5(S)-HPETE [cytosol] <-> 5(S)-HPETE [mitochondria]. MAR00962, no gene assigned.
- 5-oxo-6-trans-LTB4 [cytosol] <-> 5-oxo-6-trans-LTB4 [mitochondria]. MAR01145, no gene assigned.
- 3-oxo-10(R)-hydroxy-octadeca-(6E,8E,12Z)-trienoate [cytosol] <-> 3-oxo-10(R)-hydroxy-octadeca-(6E,8E,12Z)-trienoate [mitochondria]. MAR01173, no gene assigned.
- 5-oxo-(6E)-12-epi-LTB4 [cytosol] <-> 5-oxo-(6E)-12-epi-LTB4 [mitochondria]. MAR01187, no gene assigned.
- 3-oxo-10(S)-hydroxy-octadeca-(6E,8E,12Z)-trienoate [cytosol] <-> 3-oxo-10(S)-hydroxy-octadeca-(6E,8E,12Z)-trienoate [mitochondria]. MAR01215, no gene assigned.
- 20-COOH-10,11-dihydro-LTB4 [cytosol] <-> 20-COOH-10,11-dihydro-LTB4 [mitochondria]. MAR01243, no gene assigned.
- 10,11-dihydro-LTB4-CoA [cytosol] -> 10,11-dihydro-LTB4-CoA [mitochondria]. MAR01267, no gene assigned. Closed in the default model.
- 10,11-dihydro-12-epi-LTB4 [cytosol] <-> 10,11-dihydro-12-epi-LTB4 [mitochondria]. MAR01284, no gene assigned.
- HMG-CoA [cytosol] -> HMG-CoA [mitochondria]. MAR01572, no gene assigned. Closed in the default model.
- 5beta-cholestan-3alpha,7alpha,12alpha-triol [cytosol] <-> 5beta-cholestan-3alpha,7alpha,12alpha-triol [mitochondria]. MAR01602, no gene assigned. PMID 12543708.
- cholesterol-STAR [cytosol] -> cholesterol-STAR [mitochondria]. MAR01925, no gene assigned. Closed in the default model.
- isocaproic-aldehyde [mitochondria] -> isocaproic-aldehyde [cytosol]. MAR01930, no gene assigned.
- isocaproic-aldehyde [cytosol] <-> isocaproic-aldehyde [extracellular]. MAR08100, no gene assigned.
- pregnenolone [cytosol] <-> pregnenolone [mitochondria]. MAR01936, no gene assigned.
- 11-deoxycortisol [cytosol] -> 11-deoxycortisol [mitochondria]. MAR01994, no gene assigned. PMID 15583024. Closed in the default model.
- cortisol [cytosol] <-> cortisol [mitochondria]. MAR01997, no gene assigned.
- 11-deoxycorticosterone [cytosol] -> 11-deoxycorticosterone [mitochondria]. MAR02008, no gene assigned. PMID 15583024.
- aldosterone [mitochondria] -> aldosterone [cytosol]. MAR02012, no gene assigned.
- aldosterone [cytosol] <-> aldosterone [extracellular]. MAR02013, no gene assigned.
- estrone-2,3-quinone [cytosol] <-> estrone-2,3-quinone [mitochondria]. MAR02065, no gene assigned.
- estrone-3,4-quinone [cytosol] <-> estrone-3,4-quinone [mitochondria]. MAR02080, no gene assigned.
- 17beta-estradiol-3,4-quinone [cytosol] + H+ [inner mitochondria] -> 17beta-estradiol-3,4-quinone [mitochondria] + H+ [mitochondria]. MAR02094, no gene assigned.
- 17beta-estradiol-2,3-quinone [cytosol] <-> 17beta-estradiol-2,3-quinone [mitochondria]. MAR02105, no gene assigned.
- 2-methyl-3-oxopropanoate [cytosol] -> 2-methyl-3-oxopropanoate [mitochondria]. MAR03762, no gene assigned. Closed in the default model.
- methylmalonate [cytosol] <-> methylmalonate [mitochondria]. MAR03789, no gene assigned.
- L-glutamate 5-semialdehyde [cytosol] -> L-glutamate 5-semialdehyde [mitochondria]. MAR03818, no gene assigned. Closed in the default model.
- H2O2 [cytosol] -> H2O2 [mitochondria]. MAR03946, no gene assigned. Closed in the default model.
- aminoacetone [mitochondria] -> aminoacetone [cytosol]. MAR03954, no gene assigned.
- aminoacetone [extracellular] <-> aminoacetone [cytosol]. Assumed Passive Diffusion into Extracellular Space, no gene assigned.
- thiamin-PP [cytosol] + H+ [inner mitochondria] -> H+ [mitochondria] + thiamin-PP [mitochondria]. MAR04205, no gene assigned. Closed in the default model.
- nicotinamide D-ribonucleotide [cytosol] -> nicotinamide D-ribonucleotide [mitochondria]. MAR04266, no gene assigned. Closed in the default model.
- phenylacetaldehyde [cytosol] + H+ [inner mitochondria] -> H+ [mitochondria] + phenylacetaldehyde [mitochondria]. MAR04684, no gene assigned. Closed in the default model.
- pantetheine [cytosol] -> pantetheine [mitochondria]. MAR04720, no gene assigned. Closed in the default model.
- N-pantothenoylcysteine [cytosol] -> N-pantothenoylcysteine [mitochondria]. MAR04729, no gene assigned. Closed in the default model.
- 2-aminoadipate 6-semialdehyde [cytosol] + L-2-aminoadipate [mitochondria] -> 2-aminoadipate 6-semialdehyde [mitochondria] + L-2-aminoadipate [cytosol]. MAR04738, no gene assigned. Closed in the default model.
- protoporphyrinogen IX [cytosol] -> protoporphyrinogen IX [mitochondria]. MAR04754, encoded by ABCB6.
- protoporphyrin [cytosol] -> protoporphyrin [mitochondria]. MAR04756, encoded by ABCB6. Closed in the default model.
- heme [cytosol] <-> heme [mitochondria]. MAR04760, encoded by ABCB6. PMID 17785948.
- GDP [cytosol] + GTP [mitochondria] -> GDP [mitochondria] + GTP [cytosol]. MAR04843, encoded by ALDH3A1 or ALDH3B2 or ALDH1A3. PMID 11078702. Closed in the default model.
- dUMP [mitochondria] -> dUMP [cytosol]. MAR04850, no gene assigned. PMID 12657464, 14519855, 16194150.
- dUMP [cytosol] <-> dUMP [nucleus]. MAR07859, no gene assigned.
- malonate [cytosol] + Pi [mitochondria] -> malonate [mitochondria] + Pi [cytosol]. MAR04870, encoded by SLC25A10. PMID 14598172, 10585886, 4424886, 4441366, 5099217, 8329439.
- NH3 [cytosol] <-> NH3 [mitochondria]. MAR04874, no gene assigned. PMID 3888072.
- H2O [cytosol] <-> H2O [mitochondria]. MAR04888, encoded by AQP8. PMID 3888072, 4684694.
- O2 [cytosol] <-> O2 [mitochondria]. MAR04898, no gene assigned.
- ATP [cytosol] + Pi [mitochondria] -> ATP [mitochondria] + Pi [cytosol]. MAR04905, no gene assigned. PMID 8132483.
- CoA [cytosol] <-> CoA [mitochondria]. MAR04914, encoded by SLC25A16 or SLC25A42. PMID 14598172, 19429682.
- CO2 [cytosol] -> CO2 [mitochondria]. MAR04922, no gene assigned. PMID 3888072, 911815. Closed in the default model.
- urea [cytosol] <-> urea [mitochondria]. MAR04951, encoded by AQP9. PMID 10505683, 10747366, 11546670, 12571750, 12856182, 8514890, 9124577.
- thymine [cytosol] -> thymine [mitochondria]. MAR04979, no gene assigned. PMID 12838422, 168203, 3728675, 8438778, 12006583, 14747464, 16595656, 17187757, 17279066, 6778226, 7479738, 7419607, 1260500.
- dGMP [mitochondria] -> dGMP [cytosol]. MAR04998, no gene assigned.
- dihydrothymine [mitochondria] -> dihydrothymine [cytosol]. MAR05014, no gene assigned. PMID 1260500.
- dihydrothymine [cytosol] + Na+ [cytosol] <-> Na+ [extracellular] + dihydrothymine [extracellular]. Transport of 5, 6-Dihydrothymine, Sodium Symport (EC 3.1.1.4), no gene assigned.
- dihydrothymine [cytosol] -> dihydrothymine [extracellular]. Transport of 5, 6-Dihydrothymine, Diffusion (EC 3.1.1.4), no gene assigned. Closed in the default model.
- NH4+ [cytosol] -> NH4+ [mitochondria]. MAR05022, encoded by RHAG or RHBG or RHCG. Closed in the default model.
- guanosine [mitochondria] -> guanosine [cytosol]. MAR05036, encoded by SLC29A1. PMID 12838422, 12006583, 14747464, 16595656, 17187757, 17279066, 7479738.
- guanosine [cytosol] <-> guanosine [extracellular]. MAR05037, encoded by SLC29A1 or SLC29A2. PMID 12838422, 12006583, 14747464, 16595656, 17187757, 17279066, 7479738.
- guanosine [extracellular] + Na+ [extracellular] -> guanosine [cytosol] + Na+ [cytosol]. MAR05129, encoded by SLC28A2 or SLC28A3. PMID 12856181, 10772724. Closed in the default model.
- guanosine [cytosol] <-> guanosine [lysosome]. MAR07729, encoded by SLC29A3.
- guanosine [extracellular] + 2 Na+ [extracellular] -> guanosine [cytosol] + 2 Na+ [cytosol]. MAR06360, encoded by SLC28A3. PMID 12856181. Closed in the default model.
- guanosine [extracellular] + H+ [extracellular] -> guanosine [cytosol] + H+ [cytosol]. Guanosine Transport in via Proton Symport Reversible, encoded by SLC28A3. Closed in the default model.
- Pi [cytosol] + H+ [inner mitochondria] -> H+ [mitochondria] + Pi [mitochondria]. MAR05043, encoded by SLC25A3. PMID 14598172, 18406340, 2670944, 8132483.
- mitoApo-[ACP] [cytosol] -> mitoApo-[ACP] [mitochondria]. MAR05222, no gene assigned. Closed in the default model.
- STAR [mitochondria] -> STAR [cytosol]. MAR05225, no gene assigned. Closed in the default model.
- STAR [cytosol] -> STAR [lysosome]. MAR05224, no gene assigned. Closed in the default model.
- dTMP [cytosol] -> dTMP [mitochondria]. MAR05304, no gene assigned. PMID 17124168. Closed in the default model.
- propanoyl-CoA [cytosol] -> propanoyl-CoA [mitochondria]. MAR05361, no gene assigned. Closed in the default model.
- ADP [cytosol] + ATP [mitochondria] <-> ADP [mitochondria] + ATP [cytosol]. MAR06328, encoded by SLC25A5 or SLC25A4 or SLC25A6. PMID 1459, 18406340, 8132483, 14598172.
- ATP [mitochondria] + dATP [cytosol] -> ATP [cytosol] + dATP [mitochondria]. MAR06338, encoded by SLC25A19. PMID 14598172.